Alanine, aspartate and glutamate metabolism in Chlamydia trachomatis E/SW3
Subsystem of Path2Models BMID000000142535, a genome-scale metabolic model of Chlamydia trachomatis E/SW3. It holds 4 reactions and 3 genes.
The model assigns no subsystems; reactions are grouped by the KEGG pathway of their KEGG reaction, so a group may be only a fragment of its pathway. Arrows are two-way because the pipeline did not curate directions.

reaction | equation | compartment | EC | gene rule | PMID
MNXR37162_i: L-glutamine:D-fructose-6-phosphate isomerase (deaminating) | L-glutamine zwitterion + beta-D-fructofuranose 6-phosphate(2-) <=> 2-ammonio-2-deoxy-D-glucopyranose 6-phosphate(1-) + L-glutamate | intracellular | 2.6.1.16 | ESW3_8311 or MetaCyc_GJU4_869_MONOMER | -
MNXR32641_i: L-Aspartate:2-oxoglutarate aminotransferase | oxaloacetate + L-glutamate <=> 2-oxoglutarate + L-aspartate(1-) | intracellular | 2.6.1.1 | MetaCyc_GJU4_672_MONOMER | -
MNXR54990_i: IMP:L-aspartate ligase (GDP-forming) | H(+) + IMP(2-) + L-aspartate(1-) + GTP <=> 2 H(+) + GDP(2-) + N(6)-(1,2-dicarboxylatoethyl)-AMP(4-) + phosphate | intracellular | 6.3.4.4 | - | -
MNXR514_i: N6-(1,2-dicarboxyethyl)AMP AMP-lyase (fumarate-forming) | AMP + fumarate(2-) <=> N(6)-(1,2-dicarboxylatoethyl)-AMP(4-) | intracellular | 4.3.2.2 | - | -

Genes: ESW3_8311, MetaCyc_GJU4_869_MONOMER, MetaCyc_GJU4_672_MONOMER